Inorganic Ion Transport and Metabolism in Afipia carboxidovorans OM5
Subsystem of KBase model GCF_000218565.1, a genome-scale metabolic model of Afipia carboxidovorans OM5. It holds 10 reactions and 25 genes.
The model file names no subsystems; reactions are grouped by the subsystem or pathway that their identifiers have in BiGG, VMH, KEGG or MetaCyc, so a group may be only a fragment of its pathway.

- H+ [extracellular space] + Nitrite [extracellular space] <-> H+ [cytosol] + Nitrite [cytosol]. nitrite transport in via proton symport, reversible, encoded by OCA5_RS06250.
- H2O [cytosol] + ATP [cytosol] + Cd2+ [cytosol] -> ADP [cytosol] + Phosphate [cytosol] + H+ [cytosol] + Cd2+ [extracellular space]. Cadmium-translocating P-type ATPase (EC 3.6.3.3, 3.6.3.46, 3.A.3.-.-), encoded by OCA5_RS15405 and OCA5_RS02450 and OCA5_RS02535 and OCA5_RS08140 and OCA5_RS17760 and OCA5_RS14730 and OCA5_RS18125 and OCA5_RS03105 and OCA5_RS18070.
- H2O [cytosol] + ATP [cytosol] + Fe2+ [extracellular space] -> ADP [cytosol] + Phosphate [cytosol] + H+ [cytosol] + Fe2+ [cytosol]. iron (II) transport via ABC system, encoded by OCA5_RS16620.
- H2O [cytosol] + ATP [cytosol] + Phosphate [extracellular space] <-> ADP [cytosol] + 2 Phosphate [cytosol] + H+ [cytosol]. phosphate-transporting ATPase (EC 3.6.3.27, 3.A.1.7.-, 7.3.2.1), encoded by OCA5_RS16565 and OCA5_RS16555 and OCA5_RS16560 and OCA5_RS16550.
- H2O [cytosol] + ATP [cytosol] + Zn2+ [extracellular space] -> ADP [cytosol] + Phosphate [cytosol] + Zn2+ [cytosol] + H+ [cytosol]. zinc transport via ABC system (EC 3.A.1.15.-, 7.2.2.s), encoded by OCA5_RS15310 and OCA5_RS15300 and OCA5_RS15305.
- H2O [cytosol] + ATP [cytosol] + K+ [extracellular space] -> ADP [cytosol] + Phosphate [cytosol] + H+ [cytosol] + K+ [cytosol]. K(+)-importing ATPase (EC 3.6.3.10, 3.6.3.12, 7.2.2.d), encoded by OCA5_RS01695 or OCA5_RS01700 or OCA5_RS01690.
- H2O [cytosol] + ATP [cytosol] + Sulfate [extracellular space] -> ADP [cytosol] + Phosphate [cytosol] + Sulfate [cytosol] + H+ [cytosol]. sulfate-transporting ATPase (EC 3.6.3.25), encoded by OCA5_RS03715 and OCA5_RS03720 and OCA5_RS03710 and OCA5_RS03705.
- H2O [cytosol] + ATP [cytosol] + fe3 [extracellular space] -> ADP [cytosol] + Phosphate [cytosol] + H+ [cytosol] + fe3 [cytosol]. ATP phosphohydrolase (ferric-ion-transporting) (EC 3.6.3.30, 7.2.2.e), no gene assigned.
- H2O [cytosol] + ATP [cytosol] + Hg2+ [cytosol] -> ADP [cytosol] + Phosphate [cytosol] + H+ [cytosol] + Hg2+ [extracellular space]. Mercury (Hg+2) ABC transporter, encoded by OCA5_RS15405 and OCA5_RS02450 and OCA5_RS02535 and OCA5_RS17760 and OCA5_RS08140 and OCA5_RS14730 and OCA5_RS18125 and OCA5_RS03105 and OCA5_RS18070.
- H2O [cytosol] + ATP [cytosol] + H2S2O3 [extracellular space] -> ADP [cytosol] + Phosphate [cytosol] + H+ [cytosol] + H2S2O3 [cytosol]. thiosulfate transport via ABC system (EC 3.6.3.25, 7.3.2.d), encoded by OCA5_RS03705 or OCA5_RS03720.